Exchange and demand reactions in Oribacterium sinus (metagenomic species pangenome msp_0446c)
Subsystem of Gut microbiome atlas model msp_0446c, a genome-scale metabolic model of Oribacterium sinus (metagenomic species pangenome msp_0446c). It holds 131 reactions.

Boundary reactions, boundary, both ways: Cl-; Cu2+; Mg; Ca2+; H2O; H2; Fe2+; fe3; L-Alanine; L-Arginine; L-Asparagine; L-Aspartate; L-Cysteine; L-Glutamate; L-Glutamine; L-Histidine; L-Isoleucine; L-Leucine; L-Lysine; L-Methionine; L-Phenylalanine; L-Threonine; L-Tryptophan; L-Tyrosine; L-Valine; Glycine; L-Proline; Mn2+; Co2+; Folate; H+; Zn2+; L-Serine.
Boundary reactions, boundary, closed by default: Sulfate; O2; H2S; Amylotriose; BIOT; Cytidine; Cytosine; D-Alanine; Deoxyguanosine; Deoxyinosine; Deoxyuridine; D-Serine; Glycerol; GSH; Guanine; Homocysteine; L-Inositol; Ornithine; PPi; XAN; 5'-Deoxyadenosine; BET; Citrate; Cys-Gly; Glycolaldehyde; Maltohexaose; Methanol; N-Acetyl-D-glucosamine; PM; Putrescine; Sorbitol; Spermidine; Taurine; Thiamin; Oxidized glutathione; Adenine; Nicotinamide; 4-Hydroxybenzoate; D-Glutamate; N-Acetyl-D-mannosamine; Siroheme; Menaquinone 7; 2-Demethylmenaquinone 8; Menaquinone 8; Ubiquinone-8; Neu5Ac; Nicotinamide ribonucleotide; 1,2-Diacyl-sn-glycerol dioctadecanoyl; Cholesterol; L-Fucose; Arabinan; Amylose; Melitose; H2O2; Sulfite.
Boundary reactions, boundary, leaves the system: NH3; Biomass; D-Lactate; Ethanol; Formate; L-Lactate; Propionate; CO2; Acetate; Succinate; Acetaldehyde; Choline; Acetoacetate; Fumarate; indol; Isovaleric acid.
Boundary reactions, boundary, enters the system: Nitrite; Phosphate; D-Glucose; Adenosine; AMP; Deoxyadenosine; Deoxycytidine; D-Ribose; Heme; HYXN; Inosine; LACT; L-Arabinose; Maltose; Niacin; Pyridoxal; Riboflavin; Sucrose; Thyminose; Uracil; Uridine; PAN; D-Fructose; D-Mannose; beta D-Galactose; Starch; Melibiose.